Gut microbiome atlas model msp_0011: Steroid hormone biosynthesis
Organism: Bacteroides thetaiotaomicron (metagenomic species pangenome msp_0011)
20 reactions.
The model file names no subsystems; reactions are grouped by the subsystem or pathway that their identifiers have in BiGG, VMH, KEGG or MetaCyc, so a group may be only a fragment of its pathway.

1. Testosterone:NAD+ oxidoreductase (rxn01336), EC 1.1.1.51, 1.1.1.63, 1.1.1.239
   NADH + H+ + Androstenedione => NAD + Testosterone  (cytosol)

2. Testosterone:NADP+ 17-oxidoreductase (rxn01338), EC 1.1.1.51, 1.1.1.64
   NADPH + H+ + Androstenedione => NADP + Testosterone  (cytosol)

3. 5alpha-pregnane-3,20-dione:NADP+ 5-oxidoreductase (rxn01583), EC 1.3.1.30
   NADPH + H+ + Progesterone => NADP + 5alpha-Pregnane-3,20-dione  (cytosol)

4. 3beta-Hydroxyandrost-5-en-17-one 3-sulfate sulfohydrolase (rxn02444), EC 3.1.6.2
   H2O + Dehydroepiandrosterone sulfate => Sulfate + H+ + DHA  (cytosol)

5. Cholesterol-sulfate sulfohydrolase (rxn14180), EC 3.1.6.2
   Sulfate + Cholesterol <=> H2O + Cholesterol sulfate  (cytosol)

6. Pregnenolone-sulfate sulfohydrolase (rxn14238), EC 3.1.6.2
   Sulfate + Pregnenolone <=> H2O + Pregnenolone sulfate  (cytosol)

7. Androst-5-ene-3beta,17beta-diol:NAD+ oxidoreductase (rxn02446), EC 1.1.1.51
   NADH + H+ + DHA => NAD + Androstenediol  (cytosol)

8. Androst-5-ene-3beta,17beta-diol:NADP+ oxidoreductase (rxn02447), EC 1.1.1.51
   NADPH + H+ + DHA => NADP + Androstenediol  (cytosol)

9. Estrone 3-sulfate sulfohydrolase (rxn02798), EC 3.1.6.1
   H2O + Estrone 3-sulfate => Sulfate + H+ + Estrone  (cytosol)

10. Estradiol-17beta:NAD+ 17-oxidoreductase (rxn01692), EC 1.1.1.51, 1.1.1.62
   NADH + H+ + Estrone => NAD + Estradiol  (cytosol)

11. Estradiol-17beta:NADP+ 17-oxidoreductase (rxn01693), EC 1.1.1.51, 1.1.1.62
   NADPH + H+ + Estrone => NADP + Estradiol  (cytosol)

12. Cortolone:NAD+ oxidoreductase (rxn03301), EC 1.1.1.53
   NADH + H+ + Urocortisone => NAD + Cortolone  (cytosol)

13. Cortol:NAD+ oxidoreductase (rxn03304), EC 1.1.1.53
   NADH + H+ + Urocortisol => NAD + Cortol  (cytosol)

14. 3alpha,20alpha,21-Trihydroxy-5beta-pregnane-11-one:NAD+ (rxn03313), EC 1.1.1.53
   NADH + H+ + 5beta-Pregnane-3alpha,21-diol-11,20-dione => NAD + 3alpha,20alpha,21-Trihydroxy-5beta-pregnane-11-one  (cytosol)

15. Pregnanediol:NAD+ oxidoreductase (rxn03316), EC 1.1.1.53
   NADH + H+ + 3alpha-Hydroxy-5beta-pregnane-20-one => NAD + Diol  (cytosol)

16. 5alpha-Dihydrodeoxycorticosterone:NADP+ 5-oxidoreductase (rxn14322), EC 1.3.1.30
   NADPH + H+ + DOC <=> NADP + Allopregnane-21-ol-3,20-dione  (cytosol)

17. Estriol:NAD+ 17-oxidoreductase (rxn03200), EC 1.1.1.62
   NADH + H+ + 16alpha-Hydroxyestrone => NAD + Estriol  (cytosol)

18. Estriol:NADP+ 17-oxidoreductase (rxn03201), EC 1.1.1.62
   NADP + Estriol <=> NADPH + H+ + 16alpha-Hydroxyestrone  (cytosol)

19. 11beta,17beta-dihydroxy-4-androsten-3-one:NAD+ 17-oxidoreductase (rxn14007), EC 1.1.1.62
   NADH + H+ + 4-Androsten-11beta-ol-3,17-dione => NAD + 11beta-Hydroxytestosterone  (cytosol)

20. 11beta,17beta-dihydroxy-4-androsten-3-one:NADP+ 17-oxidoreductase (rxn14276), EC 1.1.1.62
   NADP + 11beta-Hydroxytestosterone <=> NADPH + H+ + 4-Androsten-11beta-ol-3,17-dione  (cytosol)